One subsystem of AGORA2 Variovorax paradoxus B4, a genome-scale metabolic model of Variovorax paradoxus B4, version 2.01: 20 reactions and 27 genes.

1. 3-hydroxycinnamate hydroxylase, EC 1.14.13.-
   3-hydroxycinnamic acid + H+ + NADH + O2 => 2,3-dihydroxicinnamic acid + H2O + NAD+  (cytosol)
   Genes: VAPA_RS32235

2. 3-(3-hydroxy-phenyl)propionate hydroxylase, EC 1.14.13.-
   3-(3-hydroxy-phenyl)propionate + H+ + NADH + O2 => 3-(2,3-Dihydroxyphenyl)propanoate + H2O + NAD+  (cytosol)
   Genes: VAPA_RS32235

3. 3-deoxy-D-arabino-heptulosonate 7-phosphate synthetase, EC 4.1.2.15
   D-Erythrose 4-phosphate + H2O + Phosphoenolpyruvate => 2-Dehydro-3-deoxy-D-arabino-heptonate 7-phosphate + phosphate  (cytosol)
   Genes: unknown gene and (VAPA_RS27890 or VAPA_RS04925) and unknown gene

4. 3-dehydroquinate synthase, EC 4.2.3.4
   2-Dehydro-3-deoxy-D-arabino-heptonate 7-phosphate => 3-Dehydroquinate + phosphate  (cytosol)
   Genes: VAPA_RS05945

5. 3-dehydroquinate dehydratase, irreversible, EC 4.2.1.10
   3-Dehydroquinate => 3-Dehydroshikimate + H2O  (cytosol)
   Genes: VAPA_RS08855

6. shikimate dehydrogenase, EC 1.1.1.25
   3-Dehydroshikimate + H+ + NADPH <=> NADP+ + Shikimate  (cytosol)
   Genes: VAPA_RS16910 or VAPA_RS16890 or VAPA_RS04880

7. shikimate kinase, EC 2.7.1.71
   ATP + Shikimate => ADP + H+ + Shikimate 5-phosphate  (cytosol)
   Genes: VAPA_RS05940

8. 3-phosphoshikimate 1-carboxyvinyltransferase, EC 2.5.1.19
   Phosphoenolpyruvate + Shikimate 5-phosphate <=> 5-O-(1-Carboxyvinyl)-3-phosphoshikimate + phosphate  (cytosol)
   Genes: VAPA_RS08450

9. chorismate synthase, EC 4.2.3.5
   5-O-(1-Carboxyvinyl)-3-phosphoshikimate => chorismate + phosphate  (cytosol)
   Genes: VAPA_RS17005

10. chorismate mutase, EC 5.4.99.5
   chorismate => Prephenate  (cytosol)
   Genes: VAPA_RS33315

11. L-arogenate:2-oxoglutarate aminotransferase, EC 2.6.1.57
   L-Arogenate + Oxaloacetate <=> L-aspartate + Prephenate  (cytosol)
   Genes: VAPA_RS11045

12. prephenate dehydratase, EC 4.2.1.51
   H+ + Prephenate => CO2 + H2O + keto-phenylpyruvate  (cytosol)
   Genes: VAPA_RS08460 or VAPA_RS24160

13. Phenylalanine Transaminase, EC 2.6.1.1, 2.6.1.42, 2.6.1.5, 2.6.1.57, 2.6.1.58, 2.6.1.9
   2-Oxoglutarate + L-phenylalanine <=> L-glutamate + keto-phenylpyruvate  (cytosol)
   Genes: (VAPA_RS11045 and (VAPA_RS07765 or VAPA_RS06050)) or (VAPA_RS11365 or VAPA_RS32915)

14. Phenylpyruvate:Oxygen Oxidoreductase (Hydroxylating, Decarboxylating), EC 1.13.11.27
   O2 + keto-phenylpyruvate => 2-Hydroxyphenylacetate + CO2  (cytosol)
   Genes: VAPA_RS24155 or VAPA_RS16865

15. Melilotate 3-monooxygenase, EC 1.14.13.4
   H+ + Melilotate + NADH + O2 => 3-(2,3-Dihydroxyphenyl)propanoate + H2O + NAD+  (cytosol)
   Genes: VAPA_RS32235

16. 2-oxopent-4-enoate hydratase, EC 4.2.1.80
   H2O + 2-Oxopent-4-enoate => 4-Hydroxy-2-oxopentanoate  (cytosol)
   Genes: VAPA_RS13010 or VAPA_RS11230 or VAPA_RS00565

17. 4-hydroxy-2-oxopentanoate aldolase, EC 4.1.3.39
   4-Hydroxy-2-oxopentanoate => Acetaldehyde + Pyruvate  (cytosol)
   Genes: VAPA_RS11250

18. Phenylacetate Coenzyme A Ligase, EC 6.2.1.30
   ATP + CoA + phenylacetate => AMP + phenylacetyl-CoA(4-) + Diphosphate  (cytosol)
   Genes: VAPA_RS06425

19. L-Phenylalanine,tetrahydrobiopterin:oxygen oxidoreductase, EC 1.14.16.1
   O2 + L-phenylalanine + 5,6,7,8-tetrahydrobiopterin => 6,7-dihydrobiopterin + H2O + L-tyrosine  (cytosol)
   Genes: VAPA_RS24165

20. L-Phenylalanine, Tetrahydrobiopterin:Oxygen Oxidoreductase (4-Hydroxylating)
   O2 + L-phenylalanine + 5,6,7,8-tetrahydrobiopterin => 4a-hydroxytetrahydrobiopterin + L-tyrosine  (cytosol)
   Genes: VAPA_RS24165

Subsystem: Phenylalanine metabolism